One subsystem of 525897.5 (emmamglass/ProbioticsAndWomensHealth), a genome-scale metabolic model of Desulfomicrobium baculatum DSM 4028: 3 reactions and 4 genes.
The model file names no subsystems; reactions are grouped by the subsystem or pathway that their identifiers have in BiGG, VMH, KEGG or MetaCyc, so a group may be only a fragment of its pathway.
Identifiers like lmoi:VV02_16325 are KEGG genes, often of other species, which seem to stand in for this genome's matching genes.

1. 4-isopropenyl-7-methyloxepan-2-one lactonohydrolase, EC 3.1.1.83
   (4S,7R)-4-Isopropenyl-7-methyl-2-oxo-oxepanone + H2O → (3S)-6-Hydroxy-3-isopropenyl-heptanoate + H+  (cytosol)
   Genes: lmoi:VV02_16325 or lmoi:VV02_08280

2. Perillyl-alcohol:NAD+ oxidoreductase, EC 1.1.1.144
   Perillyl alcohol + NAD ⇌ Perillaldehyde + NADH + H+  (cytosol)
   Genes: ag:AAC25032

3. Aldehyde:NAD+ oxidoreductase, EC 1.2.1.3
   H2O + NAD + Perillaldehyde ⇌ Perillic acid + NADH + 2 H+  (cytosol)
   Genes: sld:T261_0279

Subsystem: Limonene and pinene degradation